Thiamine metabolism - Methanosarcina barkeri 3
KEGG pathway mbak00730
Organism: Methanosarcina barkeri 3 (Prokaryotes > Archaea > Methanobacteriota > Methanosarcina)
Genes are placed on KEGG's reference pathway by orthology. The organism may not use every step.
Class: Metabolism > Metabolism of cofactors and vitamins

Thiamine biosynthesis, archaea, AIR (+ NAD+) => TMP/TPP (module M00896, complete in this genome):
1. Glycine + NAD+ => ADP-5-ethyl-4-methylthiazole-2-carboxylate. NAD+ + Glycine + Hydrogen sulfide <=> Nicotinamide + ADP-5-ethyl-4-methylthiazole-2-carboxylate + 3 H2O (R12026, EC 2.4.2.59). Catalysed by sulfide-dependent adenosine diphosphate thiazole synthase: MSBR3_2431.
2. ADP-5-ethyl-4-methylthiazole-2-carboxylate => 2-(2-Carboxy-4-methylthiazol-5-yl)ethyl phosphate. Reaction R10711. No gene is listed for this step.
3. New starting compound: Aminoimidazole ribotide => 4-Amino-2-methyl-5-(phosphooxymethyl)pyrimidine. Aminoimidazole ribotide + S-Adenosyl-L-methionine <=> 4-Amino-2-methyl-5-(phosphooxymethyl)pyrimidine + 5'-Deoxyadenosine + L-Methionine + Formate + CO (R03472, EC 4.1.99.17). Catalysed by phosphomethylpyrimidine synthase: MSBR3_3118, MSBR3_2394.
4. 4-Amino-2-methyl-5-(phosphooxymethyl)pyrimidine => 4-Amino-5-hydroxymethyl-2-methylpyrimidine diphosphate. ATP + 4-Amino-2-methyl-5-(phosphooxymethyl)pyrimidine <=> ADP + 4-Amino-5-hydroxymethyl-2-methylpyrimidine diphosphate (R04509, EC 2.7.4.7). Catalysed by hydroxymethylpyrimidine kinase / phosphomethylpyrimidine kinase / thiamine-phosphate diphosphorylase: MSBR3_1454.
5. 4-Amino-5-hydroxymethyl-2-methylpyrimidine diphosphate + 2-(2-Carboxy-4-methylthiazol-5-yl)ethyl phosphate => Thiamin monophosphate. 4-Amino-5-hydroxymethyl-2-methylpyrimidine diphosphate + 2-(2-Carboxy-4-methylthiazol-5-yl)ethyl phosphate <=> Thiamin monophosphate + Diphosphate + CO2 (R10712, EC 2.5.1.3). Catalysed by thiamine-phosphate pyrophosphorylase: MSBR3_0537; hydroxymethylpyrimidine kinase / phosphomethylpyrimidine kinase / thiamine-phosphate diphosphorylase: MSBR3_1454; thiamine-phosphate diphosphorylase: MSBR3_0418.
6. Thiamin monophosphate => Thiamin diphosphate. ATP + Thiamin monophosphate <=> ADP + Thiamin diphosphate (R00617, EC 2.7.4.16). Catalysed by thiamine-monophosphate kinase: MSBR3_3428.

Thiamine salvage pathway, HMP/HET => TMP (module M00899, complete in this genome):
1. 5-(2-Hydroxyethyl)-4-methylthiazole => 4-Methyl-5-(2-phosphooxyethyl)thiazole. ATP + 5-(2-Hydroxyethyl)-4-methylthiazole <=> ADP + 4-Methyl-5-(2-phosphooxyethyl)thiazole (R04448, EC 2.7.1.50). Catalysed by hydroxyethylthiazole kinase: MSBR3_0538.
2. New starting compound: 4-Amino-5-hydroxymethyl-2-methylpyrimidine => 4-Amino-2-methyl-5-(phosphooxymethyl)pyrimidine. ATP + 4-Amino-5-hydroxymethyl-2-methylpyrimidine <=> ADP + 4-Amino-2-methyl-5-(phosphooxymethyl)pyrimidine (R03471, EC 2.7.1.49). Catalysed by hydroxymethylpyrimidine kinase / phosphomethylpyrimidine kinase / thiamine-phosphate diphosphorylase: MSBR3_1454.
3. 4-Amino-2-methyl-5-(phosphooxymethyl)pyrimidine => 4-Amino-5-hydroxymethyl-2-methylpyrimidine diphosphate. Reaction R04509 (MSBR3_1454), as in step 4 of module M00896.
4. 4-Amino-5-hydroxymethyl-2-methylpyrimidine diphosphate + 4-Methyl-5-(2-phosphooxyethyl)thiazole => Thiamin monophosphate. 4-Amino-5-hydroxymethyl-2-methylpyrimidine diphosphate + 4-Methyl-5-(2-phosphooxyethyl)thiazole <=> Diphosphate + Thiamin monophosphate (R03223, EC 2.5.1.3). Catalysed by thiamine-phosphate pyrophosphorylase: MSBR3_0537; hydroxymethylpyrimidine kinase / phosphomethylpyrimidine kinase / thiamine-phosphate diphosphorylase: MSBR3_1454; thiamine-phosphate diphosphorylase: MSBR3_0418.

Further reactions:
Adenylyl-[sulfur-carrier protein] => Thiocarboxy-[sulfur-carrier protein]. [Enzyme]-S-sulfanylcysteine + Adenylyl-[sulfur-carrier protein] + Reduced acceptor <=> AMP + Thiocarboxy-[sulfur-carrier protein] + [Enzyme]-cysteine + Acceptor (R07461, EC 2.8.1.4). Catalysed by tRNA uracil 4-sulfurtransferase: MSBR3_1332, MSBR3_0844.
Thiamin monophosphate => Thiamine. Thiamin monophosphate + H2O <=> Thiamine + Orthophosphate (R02135, EC 3.1.3.1, 3.1.3.100). Catalysed by alkaline phosphatase: MSBR3_3237; ribosome biogenesis GTPase / thiamine phosphate phosphatase: MSBR3_0341.
Thiamin diphosphate => Thiamin monophosphate. Thiamin diphosphate + H2O <=> Thiamin monophosphate + Orthophosphate (R00615, EC 3.6.1.-). Catalysed by ribosome biogenesis GTPase / thiamine phosphate phosphatase: MSBR3_0341.
Thiamin diphosphate => Thiamin triphosphate. Thiamin diphosphate + ADP <=> Thiamin triphosphate + AMP (R11319, EC 2.7.4.3). Catalysed by adenylate kinase: MSBR3_2597.
[Enzyme]-cysteine + L-Cysteine => [Enzyme]-S-sulfanylcysteine. [Enzyme]-cysteine + L-Cysteine <=> [Enzyme]-S-sulfanylcysteine + L-Alanine (R07460, EC 2.8.1.7). Catalysed by cysteine desulfurase: MSBR3_0966, MSBR3_0833, MSBR3_1723, MSBR3_0064.

Modules complete in this genome:
Thiamine biosynthesis, archaea, AIR (+ NAD+) => TMP/TPP (M00896)
Thiamine salvage pathway, HMP/HET => TMP (M00899)
